AGORA2 Escherichia coli MS 145 7: Glycerophospholipid metabolism (part 1 of 2)
Organism: Escherichia coli MS 145 7
204 reactions and 74 genes.

- 1-Alkenyl-2-acylglycerol + CDPcholine ⇌ Choline plasmalogen + CMP + proton in the cytosol. CDPcholine:1-alkenyl-2-acylglycerol cholinephosphotransferase, encoded by WP_001348762.1.
- 1-alkyl-sn-glycerol 3-phosphate(1-) + Acetyl-CoA + proton ⇌ 2-Acetyl-1-alkyl-sn-glycero-3-phosphate + Coenzyme A in the cytosol. Acetyl-CoA:1-alkyl-sn-glycero-3-phosphate 2-O-acetyltransferase, encoded by HMPREF9348_RS21380 or WP_000989414.1.
- 14-methyl-hexa-decanoyl-ACP + Coenzyme A ⇌ acyl carrier protein + fa12coa,Anteiso-C17:0 CoA Anteisoheptadecanoyl-CoA in the cytosol. 14-methyl-hexa-decanoyl-ACP[acyl-carrier-protein] transferase (EC 2.3.1.180), encoded by HMPREF9348_RS07775. MetaNetX MNXR53361.
- 2-methylbutanoyl-CoA(4-) + acyl carrier protein ⇌ 2-methylbutanoyl-ACP,2-methylbutyryl-ACP + Coenzyme A in the cytosol. 2-methylbutanoyl-CoA[acyl-carrier-protein] transferase (EC 2.3.1.180), encoded by HMPREF9348_RS07775. MetaNetX MNXR53357.
- 12-methyl-tetra-decanoyl-ACP + Coenzyme A ⇌ acyl carrier protein + fa4coa,Anteiso-C15:0 CoA Anteisopentadecanoyl-CoA in the cytosol. 12-methyl-tetra-decanoyl-ACP[acyl-carrier-protein] transferase (EC 2.3.1.180), encoded by HMPREF9348_RS07775. MetaNetX MNXR53360.
- acyl carrier protein + isobutyryl-CoA(4-) ⇌ 2-methylpropionyl-ACP,isobutyryl-ACP + Coenzyme A in the cytosol. 2-methylpropionyl-CoA[acyl-carrier-protein] transferase (EC 2.3.1.180), encoded by HMPREF9348_RS07775. MetaNetX MNXR53359.
- 14-methyl-pentadecanoyl-ACP + Coenzyme A ⇌ acyl carrier protein + fa6coa,Iso-C16:0 CoA Isohexadecanoyl-CoA in the cytosol. 14-methyl-pentadecanoyl-ACP[acyl-carrier-protein] transferase (EC 2.3.1.180), encoded by HMPREF9348_RS07775. MetaNetX MNXR53365.
- 15-methyl-hexa-decanoyl-ACP + Coenzyme A ⇌ acyl carrier protein + fa11coa, Iso-C17:0 CoA Isoheptadecanoyl-CoA in the cytosol. 15-methyl-hexa-decanoyl-ACP[acyl-carrier-protein] transferase (EC 2.3.1.180), encoded by HMPREF9348_RS07775. MetaNetX MNXR53363.
- 13-methyl-tetra-decanoyl-ACP + Coenzyme A ⇌ acyl carrier protein + fa3coa,Iso-C15:0 CoA Isopentadecanoyl-CoA in the cytosol. 13-methyl-tetra-decanoyl-ACP[acyl-carrier-protein] transferase (EC 2.3.1.180), encoded by HMPREF9348_RS07775. MetaNetX MNXR53362.
- 12-methyl-tridecanoyl-ACP + Coenzyme A ⇌ acyl carrier protein + fa1coa,Iso-C14:0 CoA Isotetradecanoyl-CoA in the cytosol. 12-methyl-tridecanoyl-ACP[acyl-carrier-protein] transferase (EC 2.3.1.180), encoded by HMPREF9348_RS07775. MetaNetX MNXR53364.
- acyl carrier protein + Isovaleryl-CoA ⇌ 3-methylbutanoyl-ACP,isovaleryl-ACP + Coenzyme A in the cytosol. 3-methylbutanoyl-CoA[acyl-carrier-protein] transferase (EC 2.3.1.180), encoded by HMPREF9348_RS07775. MetaNetX MNXR53358.
- Coenzyme A + Palmitoyl-ACP (n-C16:0ACP) ⇌ acyl carrier protein + Palmitoyl-CoA (n-C16:0CoA) in the cytosol. hexadecanoyl-ACP[acyl-carrier-protein] transferase (EC 2.3.1.180), encoded by HMPREF9348_RS07775. MetaNetX MNXR78083.
- Coenzyme A + Octadecanoyl-ACP (n-C18:0ACP) ⇌ acyl carrier protein + Stearoyl-CoA (n-C18:0CoA) in the cytosol. stearyl-ACP[acyl-carrier-protein] transferase (EC 2.3.1.180), encoded by HMPREF9348_RS07775. MetaNetX MNXR53368.
- Coenzyme A + Myristoyl-ACP (n-C14:0ACP) ⇌ acyl carrier protein + Tetradecanoyl-CoA (n-C14:0CoA) in the cytosol. tetradecanoyl-ACP[acyl-carrier-protein] transferase (EC 2.3.1.180), encoded by HMPREF9348_RS07775. MetaNetX MNXR53366.
- 1-tetradecanoyl-sn-glycerol 3-phosphate + Tetradecanoyl-CoA (n-C14:0CoA) → Coenzyme A + 1,2-ditetradecanoyl-sn-glycerol 3-phosphate in the cytosol. myristoyl-1-acylglycerol-3-phosphate O-acyltransferase (EC 2.3.1.51), encoded by HMPREF9348_RS21095 or WP_000965712.1. MetaNetX MNXR94333.
- CTP + proton + 1,2-ditetradecanoyl-sn-glycerol 3-phosphate → CDP-1,2-ditetradecanoylglycerol + Diphosphate in the cytosol. CDP-diacylglycerol synthetase (n-C14:0) (EC 2.7.7.41), encoded by WP_000922446.1 or HMPREF9348_RS05340 or HMPREF9348_RS08745. MetaNetX MNXR82152.
- CDP-1,2-ditetradecanoylglycerol + Water → CMP + 2 proton + 1,2-ditetradecanoyl-sn-glycerol 3-phosphate in the cytosol. CDP-Diacylglycerol pyrophostatase (n-C14:0) (EC 3.6.1.26), encoded by HMPREF9348_RS07495 or WP_000708994.1. MetaNetX MNXR81884.
- CDP-1,2-ditetradecanoylglycerol + Glycerol 3-phosphate → CMP + proton + Phosphatidylglycerophosphate (ditetradecanoyl, n-C14:0) in the cytosol. Phosphatidylglycerol synthase (n-C14:0) (EC 2.7.8.5), encoded by HMPREF9348_RS10430 or HMPREF9348_RS05345 or WP_001160188.1. MetaNetX MNXR69693.
- Water + Phosphatidylglycerophosphate (ditetradecanoyl, n-C14:0) → Phosphatidylglycerol (ditetradecanoyl, n-C14:0) + hydrogenphosphate in the cytosol. phosphatidylglycerol phosphate phosphatase (n-C14:0) (EC 3.1.3.27), encoded by (WP_000154044.1 or HMPREF9348_RS15360) or (WP_001256538.1 or HMPREF9348_RS22600). MetaNetX MNXR94243.
- 2 Phosphatidylglycerol (ditetradecanoyl, n-C14:0) ⇌ cardiolipin (tetratetradecanoyl, n-C14:0) + Glycerol in the cytosol. myristoyl-cardiolipin synthase (EC 2.7.8.-), encoded by HMPREF9348_RS17705 or HMPREF9348_RS01740. MetaNetX MNXR94338.
- 2 Phosphatidylglycerol (dihexadecanoyl, n-C16:0) ⇌ cardiolipin (tetrahexadecanoyl, n-C16:0) + Glycerol in the cytosol. palmitoyl-cardiolipin synthase (EC 2.7.8.-), encoded by HMPREF9348_RS17705 or HMPREF9348_RS01740. MetaNetX MNXR80553.
- 2 Phosphatidylglycerol (dioctadecanoyl, n-C18:0) ⇌ cardiolipin (tetraoctadecanoyl, n-C18:0) + Glycerol in the cytosol. stearoyl-cardiolipin synthase (EC 2.7.8.-), encoded by HMPREF9348_RS17705 or HMPREF9348_RS01740. MetaNetX MNXR80555.
- 2 Phosphatidylglycerol (12-methyl-tetradecanoyl, anteiso-C15) ⇌ cardiolipin (12-methyl-tetradecanoyl, anteiso-C15) + Glycerol in the cytosol. anteisopentadecanoyl-cardiolipin synthase (EC 2.7.8.-), encoded by HMPREF9348_RS17705 or HMPREF9348_RS01740. MetaNetX MNXR80560.
- 2 Phosphatidylglycerol (14-methyl-hexadecanoyl, anteiso-C17) ⇌ cardiolipin (14-methyl-hexadecanoyl, anteiso-C17) + Glycerol in the cytosol. anteisoheptadecanoyl-cardiolipin synthase (EC 2.7.8.-), encoded by HMPREF9348_RS01740 or HMPREF9348_RS17705. MetaNetX MNXR80557.
- 2 Phosphatidylglycerol (12-methyltridecanoyl, iso-C14) ⇌ cardiolipin (12-methyl-tridecanoyl, iso-C14) + Glycerol in the cytosol. isotetradecanoyl-cardiolipin synthase (EC 2.7.8.-), encoded by HMPREF9348_RS01740 or HMPREF9348_RS17705. MetaNetX MNXR80558.
- 2 Phosphatidylglycerol (13-methyltetradecanoyl, iso-C15) ⇌ cardiolipin (13-methyl-tetradecanoyl, iso-C15) + Glycerol in the cytosol. isopentadecanoyl-cardiolipin synthase (EC 2.7.8.-), encoded by HMPREF9348_RS01740 or HMPREF9348_RS17705. MetaNetX MNXR80559.
- 2 Phosphatidylglycerol (14-methylpentadecanoyl, iso-C16) ⇌ cardiolipin (14-methyl-pentadecanoyl, iso-C16) + Glycerol in the cytosol. isohexadecanoyl-cardiolipin synthase (EC 2.7.8.-), encoded by HMPREF9348_RS01740 or HMPREF9348_RS17705. MetaNetX MNXR80561.
- 2 Phosphatidylglycerol (15-methyl-hexadecanoyl, iso-C17) ⇌ cardiolipin (15-methyl-hexadecanoyl, iso-C17) + Glycerol in the cytosol. isoheptadecanoyl-cardiolipin synthase (EC 2.7.8.-), encoded by HMPREF9348_RS17705 or HMPREF9348_RS01740. MetaNetX MNXR80556.
- Glycerol + Nicotinamide adenine dinucleotide → glycerone + proton + Nicotinamide adenine dinucleotide - reduced in the cytosol. Glycerol dehydrogenase (EC 1.1.1.6), encoded by (HMPREF9348_RS12375 or HMPREF9348_RS05170 or WP_000374004.1) or (HMPREF9348_RS05170 or HMPREF9348_RS12375 or WP_000374004.1). MetaNetX MNXR69172.
- ATP + Glycerol → ADP + Glycerol 3-phosphate + proton in the cytosol. Glycerol Kinase (EC 2.7.1.30), encoded by HMPREF9348_RS07455 or WP_000136788.1. Rhea 21647; KEGG R00847; MetaNetX MNXR100348.
- Dodecanoyl-ACP (n-C12:0ACP) + Glycerol 3-phosphate → 1-acyl-sn-glycerol 3-phosphate(2-) + acyl carrier protein in the cytosol. glycerol-3-phosphate acyltransferase (C12:0) (EC 2.3.1.15), encoded by (HMPREF9348_RS11010 or WP_001272796.1) or (HMPREF9348_RS20915 and HMPREF9348_RS07765). MetaNetX MNXR55513.
- 1-acyl-sn-glycerol 3-phosphate(2-) + Dodecanoyl-ACP (n-C12:0ACP) → acyl carrier protein + 1,2-didodecanoyl-sn-glycerol 3-phosphate in the cytosol. 1-tetradecanoyl-sn-glycerol 3-phosphate O-acyltransferase (n-C12:0) (EC 2.3.1.51), encoded by WP_000965712.1 or HMPREF9348_RS21095. MetaNetX MNXR68311.
- CTP + proton + 1,2-didodecanoyl-sn-glycerol 3-phosphate → CDP-1,2-didodecanoylglycerol + Diphosphate in the cytosol. CDP-diacylglycerol synthetase (n-C12:0) (EC 2.7.7.41), encoded by WP_000922446.1 or HMPREF9348_RS08745 or HMPREF9348_RS05340. MetaNetX MNXR68647.
- CDP-1,2-didodecanoylglycerol + Water → CMP + 2 proton + 1,2-didodecanoyl-sn-glycerol 3-phosphate in the cytosol. CDP-Diacylglycerol pyrophostatase (n-C12:0) (EC 3.6.1.26), encoded by WP_000708994.1 or HMPREF9348_RS07495. MetaNetX MNXR68488.
- CDP-1,2-didodecanoylglycerol + Glycerol 3-phosphate → CMP + proton + Phosphatidylglycerophosphate (didodecanoyl, n-C12:0) in the cytosol. Phosphatidylglycerol synthase (n-C12:0) (EC 2.7.8.5), encoded by HMPREF9348_RS10430 or WP_001160188.1 or HMPREF9348_RS05345. MetaNetX MNXR69692.
- Water + Phosphatidylglycerophosphate (didodecanoyl, n-C12:0) → Phosphatidylglycerol (didodecanoyl, n-C12:0) + hydrogenphosphate in the cytosol. phosphatidylglycerol phosphate phosphatase (n-C14:0) (EC 3.1.3.27), encoded by (WP_000154044.1 or HMPREF9348_RS15360) or (WP_001256538.1 or HMPREF9348_RS22600). MetaNetX MNXR69680.
- CDP-1,2-didodecanoylglycerol + L-serine → CMP + proton + phosphatidylserine (didodecanoyl, n-C12:0) in the cytosol. Phosphatidylserine syntase (n-C12:0) (EC 2.7.8.8), encoded by HMPREF9348_RS17630. MetaNetX MNXR69812.
- proton + phosphatidylserine (didodecanoyl, n-C12:0) → Carbon dioxide + phosphatidylethanolamine (didodecanoyl, n-C12:0) in the cytosol. Phosphatidylserine decarboxylase (n-C12:0) (EC 4.1.1.65), encoded by HMPREF9348_RS06030. MetaNetX MNXR84034.
- 1-acyl-sn-glycerol 3-phosphate(2-) + Water → laurate + Glycerol 3-phosphate + proton in the cytosol. Lysophospholipase L1 (2-acylglycerophosphotidate, n-C12:0) (EC 3.1.1.5), encoded by WP_000487654.1 or HMPREF9348_RS09330. MetaNetX MNXR3269.
- Glycerol 3-phosphate + Myristoyl-ACP (n-C14:0ACP) → 1-tetradecanoyl-sn-glycerol 3-phosphate + acyl carrier protein in the cytosol. glycerol-3-phosphate acyltransferase (C14:0) (EC 2.3.1.15), encoded by (WP_001272796.1 or HMPREF9348_RS11010) or (HMPREF9348_RS20915 and HMPREF9348_RS07765). MetaNetX MNXR69065.
- 1-tetradecanoyl-sn-glycerol 3-phosphate + Myristoyl-ACP (n-C14:0ACP) → acyl carrier protein + 1,2-ditetradecanoyl-sn-glycerol 3-phosphate in the cytosol. 1-tetradecanoyl-sn-glycerol 3-phosphate O-acyltransferase (n-C14:0) (EC 2.3.1.51), encoded by HMPREF9348_RS21095 or WP_000965712.1. MetaNetX MNXR81582.
- 1-tetradecanoyl-sn-glycerol 3-phosphate + Water → Glycerol 3-phosphate + proton + tetradecanoate (n-C14:0) in the cytosol. Lysophospholipase L1 (2-acylglycerophosphotidate, n-C14:0) (EC 3.1.1.5), encoded by HMPREF9348_RS09330 or WP_000487654.1. MetaNetX MNXR3270.
- Glycerol 3-phosphate + cis-tetradec-7-enoyl-[acyl-carrier protein] (n-C14:1) → 1-tetradec-7-enoyl-sn-glycerol 3-phosphate + acyl carrier protein in the cytosol. glycerol-3-phosphate acyltransferase (C14:1) (EC 2.3.1.15), encoded by (HMPREF9348_RS11010 or WP_001272796.1) or (HMPREF9348_RS07765 and HMPREF9348_RS20915). MetaNetX MNXR69066.
- 1-tetradec-7-enoyl-sn-glycerol 3-phosphate + cis-tetradec-7-enoyl-[acyl-carrier protein] (n-C14:1) → acyl carrier protein + 1,2-ditetradec-7-enoyl-sn-glycerol 3-phosphate in the cytosol. 1-tetradec-7-enoyl-sn-glycerol 3-phosphate O-acyltransferase (n-C14:1) (EC 2.3.1.51), encoded by WP_000965712.1 or HMPREF9348_RS21095. MetaNetX MNXR68313.
- CTP + proton + 1,2-ditetradec-7-enoyl-sn-glycerol 3-phosphate → CDP-1,2-ditetradec-7-enoylglycerol + Diphosphate in the cytosol. CDP-diacylglycerol synthetase (n-C14:1) (EC 2.7.7.41), encoded by WP_000922446.1 or HMPREF9348_RS05340 or HMPREF9348_RS08745. MetaNetX MNXR68649.
- CDP-1,2-ditetradec-7-enoylglycerol + Water → CMP + 2 proton + 1,2-ditetradec-7-enoyl-sn-glycerol 3-phosphate in the cytosol. CDP-Diacylglycerol pyrophostatase (n-C14:1) (EC 3.6.1.26), encoded by WP_000708994.1 or HMPREF9348_RS07495. MetaNetX MNXR68490.
- CDP-1,2-ditetradec-7-enoylglycerol + Glycerol 3-phosphate → CMP + proton + Phosphatidylglycerophosphate (ditetradec-7-enoyl, n-C14:1) in the cytosol. Phosphatidylglycerol synthase (n-C14:1) (EC 2.7.8.5), encoded by WP_001160188.1 or HMPREF9348_RS05345 or HMPREF9348_RS10430. MetaNetX MNXR69694.
- Water + Phosphatidylglycerophosphate (ditetradec-7-enoyl, n-C14:1) → Phosphatidylglycerol (ditetradec-7-enoyl, n-C14:1) + hydrogenphosphate in the cytosol. phosphatidylglycerol phosphate phosphatase (n-C14:1) (EC 3.1.3.27), encoded by (WP_000154044.1 or HMPREF9348_RS15360) or (WP_001256538.1 or HMPREF9348_RS22600). MetaNetX MNXR94244.
- CDP-1,2-ditetradec-7-enoylglycerol + L-serine → CMP + proton + phosphatidylserine (ditetradec-7-enoyl, n-C14:1) in the cytosol. Phosphatidylserine syntase (n-C14:1) (EC 2.7.8.8), encoded by HMPREF9348_RS17630. MetaNetX MNXR69814.
- proton + phosphatidylserine (ditetradec-7-enoyl, n-C14:1) → Carbon dioxide + phosphatidylethanolamine (ditetradec-7-enoyl, n-C14:1) in the cytosol. Phosphatidylserine decarboxylase (n-C14:1) (EC 4.1.1.65), encoded by HMPREF9348_RS06030. MetaNetX MNXR94266.
- 1-tetradec-7-enoyl-sn-glycerol 3-phosphate + Water → Glycerol 3-phosphate + proton + tetradecenoate (n-C14:1) in the cytosol. Lysophospholipase L1 (2-acylglycerophosphotidate, n-C14:1) (EC 3.1.1.5), encoded by WP_000487654.1 or HMPREF9348_RS09330. MetaNetX MNXR69333.
- Glycerol 3-phosphate + Palmitoyl-ACP (n-C16:0ACP) → 1-hexadecanoyl-sn-glycerol 3-phosphate + acyl carrier protein in the cytosol. glycerol-3-phosphate acyltransferase (C16:0) (EC 2.3.1.15), encoded by (HMPREF9348_RS11010 or WP_001272796.1) or (HMPREF9348_RS07765 and HMPREF9348_RS20915). MetaNetX MNXR69067.
- 1-hexadecanoyl-sn-glycerol 3-phosphate + Palmitoyl-CoA (n-C16:0CoA) → Coenzyme A + 1,2-dihexadecanoyl-sn-glycerol 3-phosphate in the cytosol. palmitoyl-1-acylglycerol-3-phosphate O-acyltransferase (EC 2.3.1.51), encoded by HMPREF9348_RS21095 or WP_000965712.1. MetaNetX MNXR94332.
- CTP + proton + 1,2-dihexadecanoyl-sn-glycerol 3-phosphate → CDP-1,2-dihexadecanoylglycerol + Diphosphate in the cytosol. CDP-diacylglycerol synthetase (n-C16:0) (EC 2.7.7.41), encoded by WP_000922446.1 or HMPREF9348_RS05340 or HMPREF9348_RS08745. MetaNetX MNXR82153.
- CDP-1,2-dihexadecanoylglycerol + Water → CMP + 2 proton + 1,2-dihexadecanoyl-sn-glycerol 3-phosphate in the cytosol. CDP-Diacylglycerol pyrophostatase (n-C16:0) (EC 3.6.1.26), encoded by HMPREF9348_RS07495 or WP_000708994.1. MetaNetX MNXR81885.
- CDP-1,2-dihexadecanoylglycerol + Glycerol 3-phosphate → CMP + proton + Phosphatidylglycerophosphate (dihexadecanoyl, n-C16:0) in the cytosol. Phosphatidylglycerol synthase (n-C16:0) (EC 2.7.8.5), encoded by HMPREF9348_RS10430 or HMPREF9348_RS05345 or WP_001160188.1. MetaNetX MNXR69695.
- Water + Phosphatidylglycerophosphate (dihexadecanoyl, n-C16:0) → Phosphatidylglycerol (dihexadecanoyl, n-C16:0) + hydrogenphosphate in the cytosol. phosphatidylglycerol phosphate phosphatase (n-C16:0) (EC 3.1.3.27), encoded by (WP_000154044.1 or HMPREF9348_RS15360) or (WP_001256538.1 or HMPREF9348_RS22600). MetaNetX MNXR69683.
- CDP-1,2-dihexadecanoylglycerol + L-serine → CMP + proton + phosphatidylserine (dihexadecanoyl, n-C16:0) in the cytosol. Phosphatidylserine syntase (n-C16:0) (EC 2.7.8.8), encoded by HMPREF9348_RS17630. MetaNetX MNXR69815.
- proton + phosphatidylserine (dihexadecanoyl, n-C16:0) → Carbon dioxide + phosphatidylethanolamine (dihexadecanoyl, n-C16:0) in the cytosol. Phosphatidylserine decarboxylase (n-C16:0) (EC 4.1.1.65), encoded by HMPREF9348_RS06030. MetaNetX MNXR69804.
- 1-hexadecanoyl-sn-glycerol 3-phosphate + Palmitoyl-ACP (n-C16:0ACP) → acyl carrier protein + 1,2-dihexadecanoyl-sn-glycerol 3-phosphate in the cytosol. 1-hexadecanoyl-sn-glycerol 3-phosphate O-acyltransferase (n-C16:0) (EC 2.3.1.51), encoded by HMPREF9348_RS21095 or WP_000965712.1. MetaNetX MNXR81583.
- 1-hexadecanoyl-sn-glycerol 3-phosphate + Water → Glycerol 3-phosphate + proton + Hexadecanoate (n-C16:0) in the cytosol. Lysophospholipase L1 (2-acylglycerophosphotidate, n-C16:0) (EC 3.1.1.5), encoded by WP_000487654.1 or HMPREF9348_RS09330. MetaNetX MNXR69334.
- Glycerol 3-phosphate + cis-hexadec-9-enoyl-[acyl-carrier protein] (n-C16:1) → 1-hexadec-9-enoyl-sn-glycerol 3-phosphate + acyl carrier protein in the cytosol. glycerol-3-phosphate acyltransferase (C16:1) (EC 2.3.1.15), encoded by (WP_001272796.1 or HMPREF9348_RS11010) or (HMPREF9348_RS20915 and HMPREF9348_RS07765). MetaNetX MNXR82925.
- 1-hexadec-9-enoyl-sn-glycerol 3-phosphate + cis-hexadec-9-enoyl-[acyl-carrier protein] (n-C16:1) → acyl carrier protein + 1,2-dihexadec-9-enoyl-sn-glycerol 3-phosphate in the cytosol. 1-hexadec-7-enoyl-sn-glycerol 3-phosphate O-acyltransferase (n-C16:1) (EC 2.3.1.51), encoded by HMPREF9348_RS21095 or WP_000965712.1. MetaNetX MNXR81585.
- CTP + proton + 1,2-dihexadec-9-enoyl-sn-glycerol 3-phosphate → CDP-1,2-dihexadec-9-enoylglycerol + Diphosphate in the cytosol. CDP-diacylglycerol synthetase (n-C16:1) (EC 2.7.7.41), encoded by HMPREF9348_RS08745 or HMPREF9348_RS05340 or WP_000922446.1. MetaNetX MNXR68652.
- CDP-1,2-dihexadec-9-enoylglycerol + Water → CMP + 2 proton + 1,2-dihexadec-9-enoyl-sn-glycerol 3-phosphate in the cytosol. CDP-Diacylglycerol pyrophostatase (n-C16:1) (EC 3.6.1.26), encoded by WP_000708994.1 or HMPREF9348_RS07495. MetaNetX MNXR68493.
- CDP-1,2-dihexadec-9-enoylglycerol + Glycerol 3-phosphate → CMP + proton + Phosphatidylglycerophosphate (dihexadec-9-enoyl, n-C16:1) in the cytosol. Phosphatidylglycerol synthase (n-C16:1) (EC 2.7.8.5), encoded by HMPREF9348_RS10430 or HMPREF9348_RS05345 or WP_001160188.1. MetaNetX MNXR69697.
- Water + Phosphatidylglycerophosphate (dihexadec-9-enoyl, n-C16:1) → Phosphatidylglycerol (dihexadec-9-enoyl, n-C16:1) + hydrogenphosphate in the cytosol. phosphatidylglycerol phosphate phosphatase (n-C16:1) (EC 3.1.3.27), encoded by (WP_000154044.1 or HMPREF9348_RS15360) or (HMPREF9348_RS22600 or WP_001256538.1). MetaNetX MNXR69685.
- CDP-1,2-dihexadec-9-enoylglycerol + L-serine → CMP + proton + phosphatidylserine (dihexadec-9-enoyl, n-C16:1) in the cytosol. Phosphatidylserine syntase (n-C16:1) (EC 2.7.8.8), encoded by HMPREF9348_RS17630. MetaNetX MNXR69816.
- proton + phosphatidylserine (dihexadec-9-enoyl, n-C16:1) → Carbon dioxide + phosphatidylethanolamine (dihexadec-9enoyl, n-C16:1) in the cytosol. Phosphatidylserine decarboxylase (n-C16:1) (EC 4.1.1.65), encoded by HMPREF9348_RS06030. MetaNetX MNXR84036.
- 1-hexadec-9-enoyl-sn-glycerol 3-phosphate + Water → Glycerol 3-phosphate + proton + Hexadecenoate (n-C16:1) in the cytosol. Lysophospholipase L1 (2-acylglycerophosphotidate, n-C16:1) (EC 3.1.1.5), encoded by HMPREF9348_RS09330 or WP_000487654.1. MetaNetX MNXR80380.
- Glycerol 3-phosphate + Octadecanoyl-ACP (n-C18:0ACP) → 1-octadecanoyl-sn-glycerol 3-phosphate + acyl carrier protein in the cytosol. glycerol-3-phosphate acyltransferase (C18:0) (EC 2.3.1.15), encoded by (WP_001272796.1 or HMPREF9348_RS11010) or (HMPREF9348_RS07765 and HMPREF9348_RS20915). MetaNetX MNXR82926.
- 1-octadecanoyl-sn-glycerol 3-phosphate + Stearoyl-CoA (n-C18:0CoA) → Coenzyme A + 1,2-dioctadecanoyl-sn-glycerol 3-phosphate in the cytosol. stearoyl-1-acylglycerol-3-phosphate O-acyltransferase (EC 2.3.1.51), encoded by HMPREF9348_RS21095 or WP_000965712.1. MetaNetX MNXR94334.
- CTP + proton + 1,2-dioctadecanoyl-sn-glycerol 3-phosphate → CDP-1,2-dioctadecanoylglycerol + Diphosphate in the cytosol. CDP-diacylglycerol synthetase (n-C18:0) (EC 2.7.7.41), encoded by HMPREF9348_RS05340 or HMPREF9348_RS08745 or WP_000922446.1. MetaNetX MNXR82154.
- CDP-1,2-dioctadecanoylglycerol + Water → CMP + 2 proton + 1,2-dioctadecanoyl-sn-glycerol 3-phosphate in the cytosol. CDP-Diacylglycerol pyrophostatase (n-C18:0) (EC 3.6.1.26), encoded by WP_000708994.1 or HMPREF9348_RS07495. MetaNetX MNXR81886.
- CDP-1,2-dioctadecanoylglycerol + Glycerol 3-phosphate → CMP + proton + Phosphatidylglycerophosphate (dioctadecanoyl, n-C18:0) in the cytosol. Phosphatidylglycerol synthase (n-C18:0) (EC 2.7.8.5), encoded by HMPREF9348_RS10430 or WP_001160188.1 or HMPREF9348_RS05345. MetaNetX MNXR69698.
- Water + Phosphatidylglycerophosphate (dioctadecanoyl, n-C18:0) → Phosphatidylglycerol (dioctadecanoyl, n-C18:0) + hydrogenphosphate in the cytosol. phosphatidylglycerol phosphate phosphatase (n-C18:0) (EC 3.1.3.27), encoded by (WP_000154044.1 or HMPREF9348_RS15360) or (WP_001256538.1 or HMPREF9348_RS22600). MetaNetX MNXR69686.
- CDP-1,2-dioctadecanoylglycerol + L-serine → CMP + proton + phosphatidylserine (dioctadecanoyl, n-C18:0) in the cytosol. Phosphatidylserine syntase (n-C18:0) (EC 2.7.8.8), encoded by HMPREF9348_RS17630. MetaNetX MNXR69817.
- proton + phosphatidylserine (dioctadecanoyl, n-C18:0) → Carbon dioxide + phosphatidylethanolamine (dioctadecanoyl, n-C18:0) in the cytosol. Phosphatidylserine decarboxylase (n-C18:0) (EC 4.1.1.65), encoded by HMPREF9348_RS06030. MetaNetX MNXR69806.
- 1-octadecanoyl-sn-glycerol 3-phosphate + Octadecanoyl-ACP (n-C18:0ACP) → acyl carrier protein + 1,2-dioctadecanoyl-sn-glycerol 3-phosphate in the cytosol. 1-octadecanoyl-sn-glycerol 3-phosphate O-acyltransferase (n-C18:0) (EC 2.3.1.51), encoded by WP_000965712.1 or HMPREF9348_RS21095. MetaNetX MNXR81586.
- 1-octadecanoyl-sn-glycerol 3-phosphate + Water → Glycerol 3-phosphate + proton + octadecanoate (n-C18:0) in the cytosol. Lysophospholipase L1 (2-acylglycerophosphotidate, n-C18:0) (EC 3.1.1.5), encoded by WP_000487654.1 or HMPREF9348_RS09330. MetaNetX MNXR69336.
- Glycerol 3-phosphate + cis-octadec-11-enoyl-[acyl-carrier protein] (n-C18:1) → 1-octadec-11-enoyl-sn-glycerol 3-phosphate + acyl carrier protein in the cytosol. glycerol-3-phosphate acyltransferase (C18:1) (EC 2.3.1.15), encoded by (HMPREF9348_RS11010 or WP_001272796.1) or (HMPREF9348_RS07765 and HMPREF9348_RS20915). MetaNetX MNXR82928.
- 1-octadec-11-enoyl-sn-glycerol 3-phosphate + cis-octadec-11-enoyl-[acyl-carrier protein] (n-C18:1) → acyl carrier protein + 1,2-dioctadec-11-enoyl-sn-glycerol 3-phosphate in the cytosol. 1-octadec-7-enoyl-sn-glycerol 3-phosphate O-acyltransferase (n-C18:1) (EC 2.3.1.51), encoded by HMPREF9348_RS21095 or WP_000965712.1. MetaNetX MNXR81588.
- CTP + proton + 1,2-dioctadec-11-enoyl-sn-glycerol 3-phosphate → CDP-1,2-dioctadec-11-enoylglycerol + Diphosphate in the cytosol. CDP-diacylglycerol synthetase (n-C18:1) (EC 2.7.7.41), encoded by HMPREF9348_RS05340 or HMPREF9348_RS08745 or WP_000922446.1. MetaNetX MNXR68654.
- CDP-1,2-dioctadec-11-enoylglycerol + Water → CMP + 2 proton + 1,2-dioctadec-11-enoyl-sn-glycerol 3-phosphate in the cytosol. CDP-Diacylglycerol pyrophostatase (n-C18:1) (EC 3.6.1.26), encoded by WP_000708994.1 or HMPREF9348_RS07495. MetaNetX MNXR68495.
- CDP-1,2-dioctadec-11-enoylglycerol + Glycerol 3-phosphate → CMP + proton + Phosphatidylglycerophosphate (dioctadec-11-enoyl, n-C18:1) in the cytosol. Phosphatidylglycerol synthase (n-C18:1) (EC 2.7.8.5), encoded by HMPREF9348_RS05345 or WP_001160188.1 or HMPREF9348_RS10430. MetaNetX MNXR69699.
- Water + Phosphatidylglycerophosphate (dioctadec-11-enoyl, n-C18:1) → Phosphatidylglycerol (dioctadec-11-enoyl, n-C18:1) + hydrogenphosphate in the cytosol. phosphatidylglycerol phosphate phosphatase (n-C18:1) (EC 3.1.3.27), encoded by (WP_000154044.1 or HMPREF9348_RS15360) or (WP_001256538.1 or HMPREF9348_RS22600). MetaNetX MNXR69687.
- CDP-1,2-dioctadec-11-enoylglycerol + L-serine → CMP + proton + phosphatidylserine (dioctadec-11-enoyl, n-C18:1) in the cytosol. Phosphatidylserine syntase (n-C18:1) (EC 2.7.8.8), encoded by HMPREF9348_RS17630. MetaNetX MNXR69818.
- proton + phosphatidylserine (dioctadec-11-enoyl, n-C18:1) → Carbon dioxide + phosphatidylethanolamine (dioctadec-11-enoyl, n-C18:1) in the cytosol. Phosphatidylserine decarboxylase (n-C18:1) (EC 4.1.1.65), encoded by HMPREF9348_RS06030. MetaNetX MNXR69807.
- 1-octadec-11-enoyl-sn-glycerol 3-phosphate + Water → Glycerol 3-phosphate + proton + octadecenoate (n-C18:1) in the cytosol. Lysophospholipase L1 (2-acylglycerophosphotidate, n-C18:1) (EC 3.1.1.5), encoded by HMPREF9348_RS09330 or WP_000487654.1. MetaNetX MNXR69337.
- fa4coa,Anteiso-C15:0 CoA Anteisopentadecanoyl-CoA + Glycerol 3-phosphate + proton → 1-anteisopentadecanoyl-sn-glycerol 3-phosphate (12-methyl-tetradecanoyl, anteiso-C15) + Coenzyme A in the cytosol. anteisopentadecanoyl-glycerol-3-phosphate O-acyltransferase (EC 2.3.1.15), encoded by (HMPREF9348_RS11010 or WP_001272796.1) or (HMPREF9348_RS07765 and HMPREF9348_RS20915). MetaNetX MNXR28666.
- 1-anteisopentadecanoyl-sn-glycerol 3-phosphate (12-methyl-tetradecanoyl, anteiso-C15) + fa4coa,Anteiso-C15:0 CoA Anteisopentadecanoyl-CoA → Coenzyme A + proton + 1,2-dianteisopentadecanoyl-sn-glycerol 3-phosphate (12-methyl-tetradecanoyl, anteiso-C15) in the cytosol. anteisopentadecanoyl-1-acylglycerol-3-phosphate O-acyltransferase (EC 2.3.1.51), encoded by HMPREF9348_RS21095 or WP_000965712.1. MetaNetX MNXR28675.
- CTP + proton + 1,2-dianteisopentadecanoyl-sn-glycerol 3-phosphate (12-methyl-tetradecanoyl, anteiso-C15) → CDP-1,2-dianteisopentadecanoylglycerol (12-methyl-tetradecanoyl, anteiso-C15) + Diphosphate in the cytosol. anteisopentadecanoyl-phosphatidate cytidylyltransferase (EC 2.7.7.41), encoded by WP_000922446.1 or HMPREF9348_RS08745 or HMPREF9348_RS05340. MetaNetX MNXR80505.
- CDP-1,2-dianteisopentadecanoylglycerol (12-methyl-tetradecanoyl, anteiso-C15) + Glycerol 3-phosphate → CMP + proton + Phosphatidylglycerophosphate (12-methyl-tetradecanoyl, anteiso-C15) in the cytosol. anteisopentadecanoyl-CDPdiacylglycerolsn-glycerol-3-phosphate 3-phosphatidyltransferase (EC 2.7.8.5), encoded by HMPREF9348_RS05345 or WP_001160188.1 or HMPREF9348_RS10430. MetaNetX MNXR28720.
- Water + Phosphatidylglycerophosphate (12-methyl-tetradecanoyl, anteiso-C15) → Phosphatidylglycerol (12-methyl-tetradecanoyl, anteiso-C15) + hydrogenphosphate in the cytosol. anteisopentadecanoyl-Phosphatidylglycerophosphate phosphohydrolase (EC 3.1.3.27), encoded by (WP_000154044.1 or HMPREF9348_RS15360) or (WP_001256538.1 or HMPREF9348_RS22600). MetaNetX MNXR28726.
- CDP-1,2-dianteisopentadecanoylglycerol (12-methyl-tetradecanoyl, anteiso-C15) + L-serine → CMP + proton + Phosphatidylserine (12-methyl-tetradecanoyl, anteiso-C15) in the cytosol. anteisopentadecanoyl-CDPdiacylglycerol-serine O-phosphatidyltransferase (EC 2.7.8.8), encoded by HMPREF9348_RS17630. MetaNetX MNXR28687.
- proton + Phosphatidylserine (12-methyl-tetradecanoyl, anteiso-C15) → Carbon dioxide + Phosphatidylethanolamine (12-methyl-tetradecanoyl, anteiso-C15) in the cytosol. anteisopentadecanoyl-phosphatidylserine decarboxylase (EC 4.1.1.65), encoded by HMPREF9348_RS06030. MetaNetX MNXR28693.
- fa12coa,Anteiso-C17:0 CoA Anteisoheptadecanoyl-CoA + Glycerol 3-phosphate → 1-anteisoheptadecanoyl-sn-glycerol 3-phosphate (14-methyl-hexadecanoyl, anteiso-C17) + Coenzyme A in the cytosol. anteisoheptadecanoyl-glycerol-3-phosphate O-acyltransferase (EC 2.3.1.15), encoded by (HMPREF9348_RS11010 or WP_001272796.1) or (HMPREF9348_RS20915 and HMPREF9348_RS07765). MetaNetX MNXR28663.
- 1-anteisoheptadecanoyl-sn-glycerol 3-phosphate (14-methyl-hexadecanoyl, anteiso-C17) + fa12coa,Anteiso-C17:0 CoA Anteisoheptadecanoyl-CoA → Coenzyme A + 1,2-dianteisoheptadecanoyl-sn-glycerol 3-phosphate (14-methyl-hexadecanoyl, anteiso-C17) in the cytosol. anteisoheptadecanoyl-1-acylglycerol-3-phosphate O-acyltransferase (EC 2.3.1.51), encoded by HMPREF9348_RS21095 or WP_000965712.1. MetaNetX MNXR28671.
- CTP + proton + 1,2-dianteisoheptadecanoyl-sn-glycerol 3-phosphate (14-methyl-hexadecanoyl, anteiso-C17) → CDP-1,2-dianteisoheptadecanoylglycerol (14-methyl-hexadecanoyl, anteiso-C17) + Diphosphate in the cytosol. anteisoheptadecanoyl-phosphatidate cytidylyltransferase (EC 2.7.7.41), encoded by HMPREF9348_RS05340 or HMPREF9348_RS08745 or WP_000922446.1. MetaNetX MNXR80502.
- CDP-1,2-dianteisoheptadecanoylglycerol (14-methyl-hexadecanoyl, anteiso-C17) + Glycerol 3-phosphate → CMP + proton + Phosphatidylglycerophosphate (14-methyl-hexadecanoyl, anteiso-C17) in the cytosol. anteisoheptadecanoyl-CDPdiacylglycerolsn-glycerol-3-phosphate 3-phosphatidyltransferase (EC 2.7.8.5), encoded by HMPREF9348_RS05345 or WP_001160188.1 or HMPREF9348_RS10430. MetaNetX MNXR28717.
- Water + Phosphatidylglycerophosphate (14-methyl-hexadecanoyl, anteiso-C17) → Phosphatidylglycerol (14-methyl-hexadecanoyl, anteiso-C17) + hydrogenphosphate in the cytosol. anteisoheptadecanoyl-Phosphatidylglycerophosphate phosphohydrolase (EC 3.1.3.27), encoded by (HMPREF9348_RS15360 or WP_000154044.1) or (WP_001256538.1 or HMPREF9348_RS22600). MetaNetX MNXR28723.
- CDP-1,2-dianteisoheptadecanoylglycerol (14-methyl-hexadecanoyl, anteiso-C17) + L-serine → CMP + proton + Phosphatidylserine (14-methyl-hexadecanoyl, anteiso-C17) in the cytosol. anteisoheptadecanoyl-CDPdiacylglycerol-serine O-phosphatidyltransferase (EC 2.7.8.8), encoded by HMPREF9348_RS17630. MetaNetX MNXR28684.
- proton + Phosphatidylserine (14-methyl-hexadecanoyl, anteiso-C17) → Carbon dioxide + Phosphatidylethanolamine (14-methyl-hexadecanoyl, anteiso-C17) in the cytosol. anteisoheptadecanoyl-phosphatidylserine decarboxylase (EC 4.1.1.65), encoded by HMPREF9348_RS06030. MetaNetX MNXR28690.